Folate biosynthesis in Erysipelothrix rhusiopathiae ATCC 19414
Subsystem of Erysipelothrix_0 (cgj-tang/MAMBO_MCMC_run), a genome-scale metabolic model of Erysipelothrix rhusiopathiae ATCC 19414. It holds 4 reactions and 1 gene.
The model file names no subsystems; reactions are grouped by the subsystem or pathway that their identifiers have in BiGG, VMH, KEGG or MetaCyc, so a group may be only a fragment of its pathway.

- H2O + GTP -> Formamidopyrimidine nucleoside triphosphate in the cytosol_0. GTP 8 9 hydrolase (EC 3.5.4.16), encoded by fig|525280.3.peg.872.
- H2O + Formamidopyrimidine nucleoside triphosphate <-> Formate + H+ + 2,5-Diaminopyrimidine nucleoside triphosphate in the cytosol_0. formamidopyrimidine nucleoside triphosphate amidohydrolase (EC 3.5.4.16), encoded by fig|525280.3.peg.872.
- 2,5-Diaminopyrimidine nucleoside triphosphate <-> 2,5-Diamino-6-(5'-triphosphoryl-3',4'-trihydroxy-2'-oxopentyl)- amino-4-oxopyrimidine in the cytosol_0. 2 5 Diaminopyrimidine nucleoside triphosphate mutase (EC 3.5.4.16), encoded by fig|525280.3.peg.872.
- 2,5-Diamino-6-(5'-triphosphoryl-3',4'-trihydroxy-2'-oxopentyl)- amino-4-oxopyrimidine -> H2O + 7,8-Dihydroneopterin 3'-triphosphate in the cytosol_0. 2 Amino 4 hydroxy 6 erythro 1 2 3 trihydroxypropyl dihydropteridine triphosphate hydrolase (EC 3.5.4.16), encoded by fig|525280.3.peg.872.